Fructose and mannose metabolism in Providencia rettgeri DSM 1131
Subsystem of AGORA 1.03 Providencia rettgeri DSM 1131, a genome-scale metabolic model of Providencia rettgeri DSM 1131. It holds 9 reactions and 11 genes.

1. D-Fructose 1-Phosphate D-Glyceraldehyde-3-Phosphate-Lyase, EC 4.1.2.13
   D-Fructose 1-phosphate <=> Dihydroxyacetone phosphate + D-Glyceraldehyde  (cytosol)
   Genes: 521000.6.peg.4096 and 521000.6.peg.4097

2. Rhamnulose-1-phosphate aldolase, EC 4.1.2.19
   L-Rhamnulose 1-phosphate <=> Dihydroxyacetone phosphate + (S)-lactaldehyde  (cytosol)
   Genes: 521000.6.peg.3794

3. Hexokinase (D-Mannose:ATP), EC 2.7.1.1, 2.7.1.7
   ATP + D-Mannose => ADP + proton + D-Mannose 6-phosphate  (cytosol)

4. Mannose-6-Phosphate Isomerase, EC 5.3.1.8
   D-Mannose 6-phosphate <=> D-Fructose 6-phosphate  (cytosol)
   Genes: 521000.6.peg.1796

5. mannitol-1-phosphate 5-dehydrogenase, EC 1.1.1.17
   D-Mannitol 1-phosphate + Nicotinamide adenine dinucleotide <=> D-Fructose 6-phosphate + proton + Nicotinamide adenine dinucleotide - reduced  (cytosol)
   Genes: 521000.6.peg.718

6. L-rhamnose isomerase, EC 5.3.1.14
   L-Rhamnose <=> L-Rhamnulose  (cytosol)
   Genes: 521000.6.peg.3795

7. rhamnulokinase, EC 2.7.1.5
   ATP + L-Rhamnulose => ADP + proton + L-Rhamnulose 1-phosphate  (cytosol)
   Genes: 521000.6.peg.3796

8. D-Sorbitol Dehydrogenase (D-Fructose Producing), EC 1.1.1.14, 1.1.1.15
   Nicotinamide adenine dinucleotide + D-glucitol => D-Fructose + proton + Nicotinamide adenine dinucleotide - reduced  (cytosol)
   Genes: 521000.6.peg.3891 or 521000.6.peg.594 or 521000.6.peg.798

9. Hexokinase (D-Fructose:ATP), EC 2.7.1.1, 2.7.1.4
   ATP + D-Fructose => ADP + D-Fructose 6-phosphate + proton  (cytosol)
   Genes: 521000.6.peg.1052

Genes: 521000.6.peg.4096, 521000.6.peg.4097, 521000.6.peg.1052, 521000.6.peg.718, 521000.6.peg.1796, 521000.6.peg.3795, 521000.6.peg.3796, 521000.6.peg.3794, 521000.6.peg.3891, 521000.6.peg.594, 521000.6.peg.798